ppGpp biosynthesis in Pseudomonas putida KT2440
Subsystem of Generated from BioCyc Pathway/Genome Database (SystemsBioinformatics/pub-data), a genome-scale metabolic model of Pseudomonas putida KT2440. It holds 5 reactions and 2 genes.

1. GDP diphosphokinase (GDPPYPHOSKIN-RXN), EC 2.7.6.5
   GDP + ATP -> ppGpp + AMP  (CCO-CYTOSOL)
   Genes: (PP_1656) or (PP_5302)
   Note: BIOCYC: GDPPYPHOSKIN-RXN

2. Guanosine-3',5'-bis(diphosphate) 3'-pyrophosphohydrolase (PPGPPSYN-RXN), EC 3.1.7.2
   ppGpp + H2O -> GDP + diphosphate + H+  (CCO-CYTOSOL)
   Genes: PP_5302
   Note: BIOCYC: PPGPPSYN-RXN

3. ATP:GTP 3'-pyrophosphotransferase (GTPPYPHOSKIN-RXN), EC 2.7.6.5
   GTP + ATP -> pppGpp + AMP  (CCO-CYTOSOL)
   Genes: (PP_1656) or (PP_5302)
   Note: BIOCYC: GTPPYPHOSKIN-RXN

4. guanosine 3'-diphosphate 5'-triphosphate 3'-diphosphatase (RXN0-6427), EC 3.1.7.2
   pppGpp + H2O -> GTP + diphosphate + H+  (CCO-CYTOSOL)
   Genes: PP_5302
   Note: BIOCYC: RXN0-6427

5. Guanosine 3'-diphosphate 5'-triphosphate 5'-phosphohydrolase (PPPGPPHYDRO-RXN), EC 3.6.1.40
   pppGpp + H2O -> ppGpp + phosphate + H+  (CCO-CYTOSOL)
   Note: BIOCYC: PPPGPPHYDRO-RXN